Cardiolipin Biosynthesis CL(18:0/22:6(4Z,7Z,10Z,13Z,16Z,19Z)/18:0/20:3(11Z,14Z,17Z)) (SMP0651551)

Organism: Rattus norvegicus
Category: Metabolite Pathway / Metabolic
Propagated by homology from SMP02

Description
Cardiolipin (CL) is an important component of the inner mitochondrial membrane where it constitutes about 20% of the total lipid composition. It is essential for the optimal function of numerous enzymes that are involved in mitochondrial energy metabolism (Wikipedia). Cardiolipin biosynthesis occurs mainly in the mitochondria, but there also exists an alternative synthesis route for CDP-diacylglycerol that takes place in the endoplasmic reticulum. This second route may supplement this pathway. All membrane-localized enzymes are coloured dark green in the image. First, dihydroxyacetone phosphate (or glycerone phosphate) from glycolysis is used by the cytosolic enzyme glycerol-3-phosphate dehydrogenase [NAD(+)] to synthesize sn-glycerol 3-phosphate. Second, the mitochondrial outer membrane enzyme glycerol-3-phosphate acyltransferase esterifies an acyl-group to the sn-1 position of sn-glycerol 3-phosphate to form 1-acyl-sn-glycerol 3-phosphate (lysophosphatidic acid or LPA). Third, the enzyme 1-acyl-sn-glycerol-3-phosphate acyltransferase converts LPA into phosphatidic acid (PA or 1,2-diacyl-sn-glycerol 3-phosphate) by esterifying an acyl-group to the sn-2 position of the glycerol backbone. PA is then transferred to the inner mitochondrial membrane to continue cardiolipin synthesis. Fourth, magnesium-dependent phosphatidate cytidylyltransferase catalyzes the conversion of PA into CDP-diacylglycerol. Fifth, CDP-diacylglycerol--glycerol-3-phosphate 3-phosphatidyltransferase synthesizes phosphatidylglycerophosphate (PGP). Sixth, phosphatidylglycerophosphatase and protein-tyrosine phosphatase dephosphorylates PGP to form phosphatidylglycerol (PG). Last, cardiolipin synthase catalyzes the synthesis of cardiolipin by transferring a phosphatidyl group from a second CDP-diacylglycerol to PG. It requires a divalent metal cation cofactor.

References
PMID 15057822, PMID 22673903, PMID 15489334, PMID 15632090